One subsystem of AGORA2 Mycobacterium avium subsp paratuberculosis JQ5, a genome-scale metabolic model of Mycobacterium avium subsp paratuberculosis JQ5, version 2.01: 6 reactions and 4 genes.
Reactions are grouped by the subsystem they have in other AGORA2 strains.

1. adenosylmethionine-8-amino-7-oxononanoate transaminase, EC 2.6.1.62
   8-Amino-7-oxononanoate + S-Adenosyl-L-methionine <=> S-Adenosyl-4-methylthio-2-oxobutanoate + 7,8-Diaminononanoate  (cytoplasm)
   Genes: GYW_RS0120905

2. Biotin synthase, EC 2.8.1.6
   S-Adenosyl-L-methionine + Dethiobiotin + Sulfur => Biotin + 5-Deoxyadenosine + H+ + L-methionine  (cytoplasm)
   Genes: GYW_RS0120955

3. Biotin-[Acetyl Coenzyme A-Carboxylase] Ligase, EC 6.2.1.11, 6.3.4.10, 6.3.4.11, 6.3.4.15, 6.3.4.9
   ATP + Biotin + H+ => Biotinyl-5-AMP + Diphosphate  (cytoplasm)
   Genes: WP_003876687.1

4. biotin-[acetyl-CoA-carboxylase] ligase, irreversible, EC 6.2.1.11, 6.3.4.9, 6.3.4.10, 6.3.4.11, 6.3.4.15
   Biotinyl-5-AMP + Diphosphate => ATP + Biotin + H+  (cytoplasm)
   Genes: WP_003876687.1

5. Holocarboxylase Synthestase (Biotin Protein Ligase)
   Apocarboxylase (Lys residue) + Biotinyl-5-AMP => AMP + Holocarboxylase (biotin covalent bound to Lys residue of apoC) + H+  (cytoplasm)
   Genes: WP_003876687.1

6. biotin-carboxyl-carrier-protein:carbon-dioxide ligase (ADP-forming), EC 6.3.4.14
   Holocarboxylase (biotin covalent bound to Lys residue of apoC) + ATP + Bicarbonate <=> ADP + Carboxybiotin-carboxyl-carrier protein + H+ + phosphate  (cytoplasm)
   Genes: GYW_RS0112520 and GYW_RS0112520 and unknown genes

Subsystem: Biotin metabolism